One subsystem of AGORA2 Staphylococcus aureus 3957, a genome-scale metabolic model of Staphylococcus aureus 3957, version 2.01: 10 reactions and 10 genes.

1. glutamate-1-semialdehyde aminotransferase, EC 5.4.3.8
   L-Glutamate 1-semialdehyde <=> 5-Amino-4-oxopentanoate  (cytosol)
   Genes: G348_RS0102475 or G348_RS0104000

2. Porphobilinogen Synthase, EC 4.2.1.24
   2 5-Amino-4-oxopentanoate => 2 H2O + H+ + Porphobilinogen  (cytosol)
   Genes: G348_RS0102470

3. Hydroxymethylbilane Synthase, EC 2.5.1.61, 4.3.1.8
   H2O + 4 Porphobilinogen => Hydroxymethylbilane + 4 Ammonium  (cytosol)
   Genes: G348_RS0102460

4. Uroporphyrinogen-Iii Synthase, EC 4.2.1.75
   Hydroxymethylbilane => H2O + Uroporphyrinogen III  (cytosol)
   Genes: G348_RS0102465

5. Uroporphyrinogen Decarboxylase (Uroporphyrinogen Iii), EC 4.1.1.37
   4 H+ + Uroporphyrinogen III => 4 CO2 + Coproporphyrinogen III  (cytosol)
   Genes: G348_RS0114560

6. Coproporphyrinogen Oxidase (O2 Required), EC 1.3.3.3
   Coproporphyrinogen III + 2 H+ + O2 => 2 CO2 + 2 H2O + Protoporphyrinogen IX  (cytosol)
   Genes: G348_RS0102875

7. protoporphyrin hydrolase, EC 1.3.3.4
   3 O2 + 2 Protoporphyrinogen IX => 6 H2O + 2 Protoporphyrin  (cytosol)
   Genes: G348_RS0114570

8. Ferrochelatase, Cytosol
   Fe2+ + Protoporphyrin => 2 H+ + Protoheme  (cytosol)
   Genes: G348_RS0114565

9. Heme O synthase, EC 2.5.1.-
   Farnesyl diphosphate + H2O + Protoheme => Heme O + Diphosphate  (cytosol)
   Genes: G348_RS0109230

10. uroporphyrinogen decarboxylase (uroporphyrinogen I), EC 4.1.1.37
   UroporphyrinogenI + 4 H+ => 4 CO2 + Coproporphyrinogen I  (cytosol)
   Genes: G348_RS0114560

Genes: G348_RS0102875, G348_RS0114565, G348_RS0102475, G348_RS0104000, G348_RS0109230, G348_RS0102460, G348_RS0102470, G348_RS0114570, G348_RS0102465, G348_RS0114560

Subsystem: Heme synthesis